One subsystem of Clostridium_beijerinckii_ATCC_35702_SA-1_SEED_model (marcelo-nd/bacarena_DF), a genome-scale metabolic model of Clostridium beijerinckii ATCC 35702: 7 reactions and 5 genes.
The model file names no subsystems; reactions are grouped by the subsystem or pathway that their identifiers have in BiGG, VMH, KEGG or MetaCyc, so a group may be only a fragment of its pathway.

1. UDP N acetylmuramoyl L alanyl D glutamate L lysine gamma ligase ADP forming, EC 6.3.2.7
   ATP + L-Lysine + UDP-N-acetylmuramoyl-L-alanyl-D-glutamate ⇌ ADP + Phosphate + H+ + UDP-N-acetylmuramoyl-L-alanyl-D-glutamyl-L-lysine  (cytosol_0)
   Genes: fig|864803.3.peg.306

2. Undecaprenyl-diphosphate phosphohydrolase, EC 3.6.1.27
   H2O + Bactoprenyl diphosphate → Phosphate + 2 H+ + Undecaprenylphosphate  (cytosol_0)
   Genes: fig|864803.3.peg.1038

3. UDPMurAcoyl L Ala D gamma Glu L Lys D Ala D Ala undecaprenyl phosphate phospho N acetylmuramoyl pentapeptide transferase, EC 2.7.8.13
   Undecaprenylphosphate + UDPMurAc(oyl-L-Ala-D-gamma-Glu-L-Lys-D-Ala-D-Ala) ⇌ UMP + MurAc(oyl-L-Ala-D-gamma-Glu-L-Lys-D-Ala-D-Ala)-diphospho- undecaprenol  (cytosol_0)
   Genes: fig|864803.3.peg.1650

4. UDP N acetylmuramoyl L alanyl gamma D glutamyl meso 2 6 diaminopimeloyl D alanyl D alanine undecaprenyl phosphate phospho N acetylmuramoyl pentapeptide transferase, EC 2.7.8.13
   Undecaprenylphosphate + UDP-N-acetylmuramoyl-L-alanyl-D-glutamyl-6-carboxy-L-lysyl-D-alanyl- D-alanine ⇌ UMP + Undecaprenyl-diphospho-N-acetylmuramoyl-L-alanyl-D-glutamyl-meso-2-6-diaminopimeloyl-D-alanyl-D-alanine  (cytosol_0)
   Genes: fig|864803.3.peg.1650

5. UDP N acetyl D glucosamine undecaprenyl diphospho N acetylmuramoyl L alanyl gamma D glutamyl meso 2 6 diaminopimeloyl D alanyl D alanine 4 beta N acetylglucosaminlytransferase, EC 2.4.1.227
   UDP-N-acetylglucosamine + Undecaprenyl-diphospho-N-acetylmuramoyl-L-alanyl-D-glutamyl-meso-2-6-diaminopimeloyl-D-alanyl-D-alanine ⇌ UDP + Undecaprenyl-diphospho-N-acetylmuramoyl--N-acetylglucosamine-L-ala-D-glu-meso-2-6-diaminopimeloyl-D-ala-D-ala  (cytosol_0)
   Genes: fig|864803.3.peg.4539

6. UDP N acetyl D glucosamine N acetyl alpha D muramyloyl L Ala gamma D Glu L Lys D Ala D Ala diphosphoundecaprenol 4 beta N acetylglucosaminlytransferase, EC 2.4.1.227
   UDP-N-acetylglucosamine + MurAc(oyl-L-Ala-D-gamma-Glu-L-Lys-D-Ala-D-Ala)-diphospho- undecaprenol ⇌ UDP + Undecaprenyl-diphospho-N-acetylmuramoyl-(N-acetylglucosamine)-L-alanyl-gamma-D-glutamyl-L-lysyl-D-alanyl-D-alanine  (cytosol_0)
   Genes: fig|864803.3.peg.4539

7. Undecaprenyl diphospho N acetylmuramoyl N acetylglucosamine L alanyl gamma D glutamyl L lysyl D alanyl D alanine ammonia ligase ADP forming, EC 6.3.5.-
   ATP + NH3 + Undecaprenyl-diphospho-N-acetylmuramoyl-(N-acetylglucosamine)-L-alanyl-gamma-D-glutamyl-L-lysyl-D-alanyl-D-alanine → ADP + Phosphate + H+ + Undecaprenyl-diphospho-N-acetylmuramoyl-(N-acetylglucosamine)-L-alanyl-D-isoglutaminyl-L-lysyl-D-alanyl-D-alanine  (cytosol_0)
   Genes: fig|864803.3.peg.4419

Subsystem: Peptidoglycan biosynthesis